One subsystem of 682148.3 (emmamglass/bacterialvaginosis_interactions), a genome-scale metabolic model of Gardnerella vaginalis 5-1: 14 reactions and 9 genes.
The model file names no subsystems; reactions are grouped by the subsystem or pathway that their identifiers have in BiGG, VMH, KEGG or MetaCyc, so a group may be only a fragment of its pathway.
Gene identifiers with a prefix, such as lpil:LIP_0154, appear to be sequence matches in KEGG and can belong to other species.

1. 5-Formyltetrahydrofolate Cyclo-Ligase, EC 6.3.3.2
   5-Formyltetrahydrofolate + ATP => ADP + Phosphate + 5-10-Methenyltetrahydrofolate  (cytosol)
   Genes: lpil:LIP_0154

2. Methenyltetrahydrofolate Cyclohydrolase, EC 3.5.4.9
   10-Formyltetrahydrofolate + H+ <=> 5-10-Methenyltetrahydrofolate + H2O  (cytosol)
   Genes: gva:HMPREF0424_0600

3. Methylenetetrahydrofolate Dehydrogenase (Nadp+), EC 1.5.1.5
   NADPH + 5-10-Methenyltetrahydrofolate <=> 5-10-Methylenetetrahydrofolate + NADP  (cytosol)
   Genes: gva:HMPREF0424_0600

4. 5-Methyltetrahydrofolate:Nad+ Oxidoreductase, EC 1.5.1.20
   NADH + H+ + 5-10-Methylenetetrahydrofolate <=> 5-Methyltetrahydrofolate + NAD  (cytosol)
   Genes: gva:HMPREF0424_0933

5. 5,10-methylenetetrahydrofolate reductase (FADH)-(NADP), EC 1.5.1.20
   NADPH + H+ + 5-10-Methylenetetrahydrofolate <=> NADP + 5-Methyltetrahydrofolate  (cytosol)
   Genes: gva:HMPREF0424_0933

6. N2-Formyl-N1-(5-phospho-D-ribosyl)glycinamide formyltransferase, EC 2.1.2.2
   2 H+ + Tetrahydrofolate + N-Formyl-GAR <=> H2O + 5-10-Methenyltetrahydrofolate + GAR  (cytosol)
   Genes: gva:HMPREF0424_1029

7. 10-Formyltetrahydrofolate:L-methionyl-tRNA N-formyltransferase, EC 2.1.2.9
   L-Methionyl-tRNA + 10-Formyltetrahydrofolate <=> N-Formylmethionyl-tRNA + H+ + Tetrahydrofolate  (cytosol)
   Genes: gva:HMPREF0424_0899 or thep:DYI95_004580 or tmr:Tmar_0918

8. Formate--Tetrahydrofolate Ligase, EC 6.3.4.3
   Formate + ATP + Tetrahydrofolate <=> ADP + Phosphate + 10-Formyltetrahydrofolate  (cytosol)
   Genes: gva:HMPREF0424_1261

9. 5,6,7,8-Tetrahydrofolate:Nadp+ Oxidoreductase, EC 1.5.1.3
   Folate + 2 NADPH + 2 H+ <=> 2 NADP + Tetrahydrofolate  (cytosol)
   Genes: gva:HMPREF0424_0405

10. 5,6,7,8-tetrahydrofolate:NADP+ oxidoreductase, EC 1.5.1.3
   NADP + Tetrahydrofolate <=> NADPH + H+ + Dihydrofolate  (cytosol)
   Genes: gva:HMPREF0424_0405

11. Dihydrofolate:NAD+ oxidoreductase, EC 1.5.1.3
   Dihydrofolate + NAD <=> NADH + H+ + Folate  (cytosol)
   Genes: gva:HMPREF0424_0405

12. 5,6,7,8-Tetrahydrofolate:NAD+ oxidoreductase, EC 1.5.1.3
   2 NAD + Tetrahydrofolate <=> 2 NADH + 2 H+ + Folate  (cytosol)
   Genes: gva:HMPREF0424_0405

13. Dihydrofolate:NADP+ oxidoreductase, EC 1.5.1.3
   NADP + Dihydrofolate <=> NADPH + H+ + Folate  (cytosol)
   Genes: gva:HMPREF0424_0405

14. 5,6,7,8-Tetrahydrofolate:NAD+ oxidoreductase, EC 1.5.1.3
   NADH + H+ + Dihydrofolate <=> NAD + Tetrahydrofolate  (cytosol)
   Genes: gva:HMPREF0424_0405

Genes: gva:HMPREF0424_0600, gva:HMPREF0424_0899, thep:DYI95_004580, tmr:Tmar_0918, gva:HMPREF0424_1261, gva:HMPREF0424_1029, gva:HMPREF0424_0405, gva:HMPREF0424_0933, lpil:LIP_0154

Subsystem: One carbon pool by folate